AGORA 1.03 Aggregatibacter aphrophilus NJ8700: Exchange/demand reaction
Organism: Aggregatibacter aphrophilus NJ8700
139 reactions and 103 genes.

1. Demand for ATP, Cytosolic (DM_atp_c_)
   ATP + Water -> ADP + proton + hydrogenphosphate  (cytosol)

2. DNA replication (dreplication)
   -> DNA replication  (cytosol)
   Genes: unknown gene and (g.2675.peg.2201 or g.2675.peg.1607) and g.2675.peg.85 and unknown genes and g.2675.peg.1934 and g.2675.peg.737 and g.2675.peg.1267 and unknown gene and g.2675.peg.1277 and (g.2675.peg.1382 or g.2675.peg.1269 or g.2675.peg.1441) and g.2675.peg.1775 and g.2675.peg.334 and unknown genes and g.2675.peg.703 and unknown gene and g.2675.peg.1258 and unknown gene and g.2675.peg.626 and g.2675.peg.1933 and g.2675.peg.1596 and g.2675.peg.1420

3. Protein biosynthesis (pbiosynthesis)
   -> Protein biosynthesis  (cytosol)
   Genes: g.2675.peg.1047 and (g.2675.peg.1751 or g.2675.peg.104) and g.2675.peg.1199 and g.2675.peg.785 and g.2675.peg.1825 and g.2675.peg.1523 and unknown gene and g.2675.peg.90 and g.2675.peg.115 and g.2675.peg.1798 and unknown gene and g.2675.peg.1202 and g.2675.peg.1319 and g.2675.peg.660 and g.2675.peg.1885 and g.2675.peg.1119 and g.2675.peg.1092 and g.2675.peg.1463 and g.2675.peg.1889 and g.2675.peg.1035 and g.2675.peg.430 and g.2675.peg.1124 and g.2675.peg.10 and g.2675.peg.932 and g.2675.peg.689 and g.2675.peg.1316 and g.2675.peg.1192 and g.2675.peg.1014 and g.2675.peg.1186 and g.2675.peg.422 and g.2675.peg.1370 and g.2675.peg.1080 and g.2675.peg.1675 and g.2675.peg.1213 and g.2675.peg.1978 and g.2675.peg.1132 and g.2675.peg.1782 and g.2675.peg.1950 and g.2675.peg.2186 and g.2675.peg.900 and g.2675.peg.710 and g.2675.peg.1988 and g.2675.peg.1155 and g.2675.peg.592 and g.2675.peg.2056 and g.2675.peg.2128 and g.2675.peg.1850 and (g.2675.peg.641 or g.2675.peg.1980) and g.2675.peg.635 and g.2675.peg.1286 and g.2675.peg.1461 and g.2675.peg.1896 and unknown gene and g.2675.peg.1912 and g.2675.peg.762 and g.2675.peg.416 and g.2675.peg.793 and g.2675.peg.1391 and g.2675.peg.776 and g.2675.peg.1785 and g.2675.peg.1019 and g.2675.peg.1730 and g.2675.peg.243 and g.2675.peg.1134 and g.2675.peg.1334 and unknown gene and g.2675.peg.2046 and g.2675.peg.1407 and g.2675.peg.1303 and g.2675.peg.1284 and g.2675.peg.1554 and g.2675.peg.1423 and g.2675.peg.1800 and g.2675.peg.1925 and g.2675.peg.664 and g.2675.peg.924 and g.2675.peg.1238

4. RNA transcription (rtranscription)
   -> RNA transcription  (cytosol)
   Genes: g.2675.peg.379 and g.2675.peg.2064 and g.2675.peg.1616 and g.2675.peg.2016 and unknown gene and g.2675.peg.1008 and g.2675.peg.1813 and unknown gene and g.2675.peg.446 and g.2675.peg.1894 and g.2675.peg.326 and unknown gene and g.2675.peg.1361

Boundary reactions, cytosol, leaves the system: 5-deoxyribose; 5-Methylthio-D-ribose; 5-Deoxyadenosine; L-homocysteine.

Boundary reactions, cytosol, both ways: 4,5-dihydroxy-2,3-pentanedione; Produced biomass.

Boundary reactions, extracellular space, both ways: meso-2,6-Diaminoheptanedioate; L-dopa; 4-Aminobenzoate; 4-hydroxybenzoate; 5-hydroxy-L-tryptophan; acetate; acetaldehyde; N-acetyl-D-glucosamine; Adenosylcobalamin; L-alanine; L-alanyl-L-aspartate; L-alanyl-L-glutamine; L-alanyl-L-glutamate; L-alanylglycine; L-alanyl-L-histidine; L-alanyl-L-leucine; L-alanyl-L-threonine; Arbutin; L-argininium(1+); L-asparagine; L-aspartate(1-); calcium(2+); Cob(I)alamin; Cob(II)alamin; L-cysteinylglycine; Choline; Citrate; Chloride; carbon dioxide; Co2+; Cu2+; L-cysteine; Deoxycytidine; dopaminium(1+); ethanol; Fe2+; Fe3+; Folate; Formate; D-Fructose; Fumarate; D-Galactose; galactitol; D-Glucosamine; glycolaldehyde; D-glucose; L-glutamine; L-glutamate(1-); Glycine; Glycyl-L-asparagine; Glycyl-L-aspartate; Glycerol; Glycerol 3-phosphate; Gly-Cys; Glycyl-L-glutamine; Glycyl-L-glutamate; Glycylleucine; Glycyl-L-methionine; Glycylphenylalanine; Glycylproline; Glycyl-L-tyrosine; Guanine; proton; Water; Hydrogen sulfide; Hexadecanoate (n-C16:0); L-histidine; histamium; Hypoxanthine; L-isoleucine; potassium; (R)-lactate; (S)-lactate; Lactose; L-leucine; L-lysinium(1+); (S)-malate(2-); Maltose; Maltohexaose; maltotriose; D-Mannose; D-Methionine; L-methionine; L-methionyl-L-alanine; L-methionine-R-sulfoxide; L-Methionine Sulfoxide; magnesium; Mn2+; D-Mannitol; Menaquinone 8; Sodium; Nicotinate; Ammonium; NMN; O2; octadecanoate (n-C18:0); Ornithine; L-phenylalanine; hydrogenphosphate; (R)-Pantothenate; propionate; Diphosphate; Phenylpropanoate; L-proline; Pyridoxamine; Pyridoxal; Pyridoxine; Raffinose; Salicin; D-glucitol; L-serine; sulfate; Spermidine; serotonin(1+); Succinate; Sucrose; Thiamin; L-threonine; Trehalose; L-tryptophan; tryptaminium; thiosulfate(2-); tetradecanoate (n-C14:0); tyraminium; L-tyrosine; uracil; L-valine; Xanthine; Zinc.

Genes: g.2675.peg.2201, g.2675.peg.1607, g.2675.peg.85, g.2675.peg.1934, g.2675.peg.737, g.2675.peg.1267, g.2675.peg.1277, g.2675.peg.1382, g.2675.peg.1269, g.2675.peg.1441, g.2675.peg.1775, g.2675.peg.334, g.2675.peg.703, g.2675.peg.1258, g.2675.peg.626, g.2675.peg.1933, g.2675.peg.1596, g.2675.peg.1420, g.2675.peg.1047, g.2675.peg.1751, g.2675.peg.104, g.2675.peg.1199, g.2675.peg.785, g.2675.peg.1825, g.2675.peg.1523, g.2675.peg.90, g.2675.peg.115, g.2675.peg.1798, g.2675.peg.1202, g.2675.peg.1319, g.2675.peg.660, g.2675.peg.1885, g.2675.peg.1119, g.2675.peg.1092, g.2675.peg.1463, g.2675.peg.1889, g.2675.peg.1035, g.2675.peg.430, g.2675.peg.1124, g.2675.peg.10, g.2675.peg.932, g.2675.peg.689, g.2675.peg.1316, g.2675.peg.1192, g.2675.peg.1014, g.2675.peg.1186, g.2675.peg.422, g.2675.peg.1370, g.2675.peg.1080, g.2675.peg.1675, g.2675.peg.1213, g.2675.peg.1978, g.2675.peg.1132, g.2675.peg.1782, g.2675.peg.1950, g.2675.peg.2186, g.2675.peg.900, g.2675.peg.710, g.2675.peg.1988, g.2675.peg.1155, g.2675.peg.592, g.2675.peg.2056, g.2675.peg.2128, g.2675.peg.1850, g.2675.peg.641, g.2675.peg.1980, g.2675.peg.635, g.2675.peg.1286, g.2675.peg.1461, g.2675.peg.1896, g.2675.peg.1912, g.2675.peg.762, g.2675.peg.416, g.2675.peg.793, g.2675.peg.1391, g.2675.peg.776, g.2675.peg.1785, g.2675.peg.1019, g.2675.peg.1730, g.2675.peg.243, g.2675.peg.1134, g.2675.peg.1334, g.2675.peg.2046, g.2675.peg.1407, g.2675.peg.1303, g.2675.peg.1284, g.2675.peg.1554, g.2675.peg.1423, g.2675.peg.1800, g.2675.peg.1925, g.2675.peg.664, g.2675.peg.924, g.2675.peg.1238, g.2675.peg.379, g.2675.peg.2064, g.2675.peg.1616, g.2675.peg.2016, g.2675.peg.1008, g.2675.peg.1813, g.2675.peg.446, g.2675.peg.1894, g.2675.peg.326, g.2675.peg.1361